One subsystem of KBase model GCF_000011445.1, a genome-scale metabolic model of Mycoplasma mycoides subsp. mycoides SC str. PG1: 4 reactions.
The model file names no subsystems; reactions are grouped by the subsystem or pathway that their identifiers have in BiGG, VMH, KEGG or MetaCyc, so a group may be only a fragment of its pathway.

- Pyruvate + H+ + Fumarate => H2O + 3-Fumarylpyruvate in the cytosol. 3-fumarylpyruvate fumarylhydrolase (EC 3.7.1.-, 3.7.1.20, 3.7.1.5), no gene assigned.
- 3-Fumarylpyruvate => Maleylpyruvate in the cytosol. 3-Maleylpyruvate cis-trans-isomerase (EC 5.2.1.2, 5.2.1.4), no gene assigned.
- H+ + Maleylpyruvate => O2 + Gentisate in the cytosol. Gentisate:oxygen 1,2-oxidoreductase (decyclizing) (EC 1.13.11.4), no gene assigned.
- NH3 + 4-Coumarate => L-Tyrosine in the cytosol. L-tyrosine ammonia-lyase (trans-p-hydroxycinnamate-forming) (EC 4.3.1.23, 4.3.1.25), no gene assigned.

Subsystem: Tyrosine metabolism